One subsystem of SRR9206348.asm1 (Gibbons-Lab/2021_microbiome_course_data), a genome-scale metabolic model of an organism or community that the file does not name: 23 reactions and 10 genes.
The model file names no subsystems; reactions are grouped by the subsystem or pathway that their identifiers have in BiGG, VMH, KEGG or MetaCyc, so a group may be only a fragment of its pathway.

reaction | equation | compartment | EC | gene rule | PMID
L-alanyl-gamma-L-glutamate peptidase | L-alanine-L-glutamate + H2O => L-Alanine + L-Glutamate | cytosol | 3.4.13.18 | k141_71_60 | -
Murein D,D-endopeptidase (murein3px4p) (periplasm) | H2O + Two disacharide linked murein units, tripeptide crosslinked tetrapeptide (A2pm->D-ala) (middle of chain) => Two linked disacharide tetrapeptide and tripeptide murein units (uncrosslinked, middle of chain) | periplasm | - | k141_48_63 | -
Murein lytic transglycosylase (murein4p3p) (periplasm) | Two linked disacharide tetrapeptide and tripeptide murein units (uncrosslinked, middle of chain) => N-Acetyl-D-glucosamine(anhydrous)N-Acetylmuramyl-tripeptide + N-Acetyl-D-glucosamine(anhydrous)N-Acetylmuramyl-tetrapeptide | periplasm | - | k141_41_84 | -
N-Acetyl-D-glucosamine(anhydrous)N-Acetylmuramyl-tripeptide amidase (periplasm) | N-Acetyl-D-glucosamine(anhydrous)N-Acetylmuramyl-tripeptide + H2O => L-alanine-D-glutamate-meso-2,6-diaminoheptanedioate + N-Acetyl-D-glucosamine(anhydrous)N-Acetylmuramic acid | periplasm | - | k141_27_22 | -
Tripeptide (LalaDgluMdap) transport via ABC system (periplasm) | L-alanine-D-glutamate-meso-2,6-diaminoheptanedioate [periplasm] + ATP [cytosol] + H2O [cytosol] => L-alanine-D-glutamate-meso-2,6-diaminoheptanedioate [cytosol] + ADP [cytosol] + H+ [cytosol] + Phosphate [cytosol] | several | - | - | -
UDP-N-acetylmuramate:L-alanyl-gamma-D-glutamyl-meso-diaminopimelate ligase | L-alanine-D-glutamate-meso-2,6-diaminoheptanedioate + ATP + UDP-N-acetylmuramate => ADP + H+ + Phosphate + UDP-N-acetylmuramoyl-L-alanyl-D-gamma-glutamyl-meso-2,6-diaminopimelate | cytosol | - | k141_3_279 | -
N-Acetyl-D-glucosamine(anhydrous)N-Acetylmuramyl-tetrapeptide amidase (periplasm) | N-Acetyl-D-glucosamine(anhydrous)N-Acetylmuramyl-tetrapeptide + H2O => L-alanine-D-glutamate-meso-2,6-diaminoheptanedioate-D-alanine + N-Acetyl-D-glucosamine(anhydrous)N-Acetylmuramic acid | periplasm | - | k141_27_22 | -
Tetrapeptide (LalaDgluMdapDala) transport via ABC system (periplasm) | L-alanine-D-glutamate-meso-2,6-diaminoheptanedioate-D-alanine [periplasm] + ATP [cytosol] + H2O [cytosol] => L-alanine-D-glutamate-meso-2,6-diaminoheptanedioate-D-alanine [cytosol] + ADP [cytosol] + H+ [cytosol] + Phosphate [cytosol] | several | - | - | -
Tetrapeptide L,D-carboxypeptidase | L-alanine-D-glutamate-meso-2,6-diaminoheptanedioate-D-alanine + H2O => L-alanine-D-glutamate-meso-2,6-diaminoheptanedioate + D-Alanine | cytosol | - | k141_49_112 | -
UDP-N-acetylmuramate:L-alanyl-gamma-D-glutamyl-meso-diaminopimelate-D-alanine ligase | L-alanine-D-glutamate-meso-2,6-diaminoheptanedioate-D-alanine + ATP + UDP-N-acetylmuramate => ADP + H+ + Phosphate + UDP-N-acetylmuramoyl-L-alanyl-D-gamma-glutamyl-meso-2,6-diaminopimelate-D-alanine | cytosol | - | k141_3_279 | -
UDP-N-acetylmuramoyl-L-alanyl-D-gamma-glutamyl-meso-2,6-diaminopimelate-D-alanine L,D-carboxypeptidase | H2O + UDP-N-acetylmuramoyl-L-alanyl-D-gamma-glutamyl-meso-2,6-diaminopimelate-D-alanine => D-Alanine + UDP-N-acetylmuramoyl-L-alanyl-D-gamma-glutamyl-meso-2,6-diaminopimelate | cytosol | - | k141_49_112 | -
GlcNAc-anhMurNAc tetrapeptide transport in via proton symport (periplasm) | N-Acetyl-D-glucosamine(anhydrous)N-Acetylmuramyl-tetrapeptide [periplasm] + H+ [periplasm] => N-Acetyl-D-glucosamine(anhydrous)N-Acetylmuramyl-tetrapeptide [cytosol] + H+ [cytosol] | several | - | - | -
N-Acetyl-D-glucosamine(anhydrous)N-Acetylmuramyl-tetrapeptide L,D-carboxypeptidase | N-Acetyl-D-glucosamine(anhydrous)N-Acetylmuramyl-tetrapeptide + H2O => D-Alanine + N-Acetyl-D-glucosamine(anhydrous)N-Acetylmuramyl-tripeptide | cytosol | - | k141_49_112 | -
N-Acetyl-D-glucosamine(anhydrous)N-Acetylmuramyl-tripeptide beta -1,4-N-acetylglucosaminidase | N-Acetyl-D-glucosamine(anhydrous)N-Acetylmuramyl-tripeptide + H2O => N-Acetyl-D-glucosamine + 1,6-anhydrous-N-Acetylmuramyl-tripeptide | cytosol | - | k141_24_71 | -
N-acetylglucosamine kinase | N-Acetyl-D-glucosamine + ATP => N-Acetyl-D-glucosamine 6-phosphate + ADP + H+ | cytosol | 2.7.1.59 | - | -
Anhydrous-N-Acetylmuramyl-tripeptide amidase | 1,6-anhydrous-N-Acetylmuramyl-tripeptide + H2O => L-alanine-D-glutamate-meso-2,6-diaminoheptanedioate + 1,6-anhydrous-N-Acetylmuramate | cytosol | - | - | -
1,6-anhydrous-N-Acetylmuramate kinase | 1,6-anhydrous-N-Acetylmuramate + ATP + H2O => N-acetylmuramate 6-phosphate + ADP + H+ | cytosol | - | - | -
Murein D,D-endopeptidase (murein4px4px4p) (periplasm) | H2O + Three disacharide linked murein units (tetrapeptide crosslinked tetrapeptide (A2pm->D-ala) & tetrapeptide corsslinked tetrapeptide (A2pm->D-ala)) (middle of chain) => Three disacharide linked murein units (tetrapeptide crosslinked tetrapeptide (A2pm->D-ala), one uncrosslinked tetrapaptide) (middle of chain) | periplasm | - | k141_48_63 | -
Murein lytic transglycosylase (murein4px4p4p) (periplasm) | Three disacharide linked murein units (tetrapeptide crosslinked tetrapeptide (A2pm->D-ala), one uncrosslinked tetrapaptide) (middle of chain) => N-Acetyl-D-glucosamine(anhydrous)N-Acetylmuramyl-tetrapeptide + Two disacharide linked murein units, tetrapeptide corsslinked tetrapeptide (A2pm->D-ala) (middle of chain) | periplasm | - | k141_41_84 | -
Murein D,D-endopeptidase (murein4px4p) (periplasm) | H2O + Two disacharide linked murein units, tetrapeptide corsslinked tetrapeptide (A2pm->D-ala) (middle of chain) => Two linked disacharide tetrapeptide murein units (uncrosslinked, middle of chain) | periplasm | - | k141_48_63 | -
Murein lytic transglycosylase (murein4p4p) (periplasm) | Two linked disacharide tetrapeptide murein units (uncrosslinked, middle of chain) => 2 N-Acetyl-D-glucosamine(anhydrous)N-Acetylmuramyl-tetrapeptide | periplasm | - | k141_41_84 | -
Murein L,D-endopeptidase (murein3px3p) (periplasm) | H2O + Two disacharide linked murein units, tripeptide crosslinked tripeptide (A2pm->A2pm) (middle of chain) => Two linked disacharide tripeptide murein units (uncrosslinked, middle of chain) | periplasm | - | k141_3_91 or k141_53_166 or k141_69_10 | -
Murein lytic transglycosylase (murein3p3p) (periplasm) | Two linked disacharide tripeptide murein units (uncrosslinked, middle of chain) => 2 N-Acetyl-D-glucosamine(anhydrous)N-Acetylmuramyl-tripeptide | periplasm | - | k141_41_84 | -

Subsystem: Murein Recycling